Path2Models BMID000000141813: Carbon fixation in photosynthetic organisms
Organism: Lysinibacillus sphaericus (strain C3-41)
20 reactions and 30 genes.
The model assigns no subsystems; reactions are grouped by the KEGG pathway of their KEGG reaction, so a group may be only a fragment of its pathway. Arrows are two-way because the pipeline did not curate directions.

reaction | equation | compartment | EC | gene rule | PMID
D-fructose-1,6-bisphosphate D-glyceraldehyde-3-phosphate-lyase (glycerone-phosphate-forming) | D-fructofuranose 1,6-bisphosphate(4-) <-> D-glyceraldehyde 3-phosphate + glycerone phosphate | intracellular | 4.1.2.13 | Bsph_0982 or Bsph_1256 or MetaCyc_GJEL_1030_MONOMER | -
D-glyceraldehyde-3-phosphate:NAD+ oxidoreductase (phosphorylating) | H(+) + NADH(2-) + 3-phosphonato-D-glyceroyl phosphate(4-) <-> D-glyceraldehyde 3-phosphate + NAD(+) + phosphate | intracellular | 1.2.1.12, 1.2.1.13, 1.2.1.59 | Bsph_0464 or MetaCyc_GJEL_494_MONOMER or MetaCyc_GJEL_4080_MONOMER | -
D-glyceraldehyde-3-phosphate aldose-ketose-isomerase | glycerone phosphate <-> D-glyceraldehyde 3-phosphate | intracellular | 5.3.1.1 | Bsph_0466 or MetaCyc_GJEL_496_MONOMER | -
Sedoheptulose-7-phosphate:D-glyceraldehyde-3-phosphate glycolaldehyde transferase | sedoheptulose 7-phosphate(2-) + D-glyceraldehyde 3-phosphate <-> D-xylulose 5-phosphate(2-) + D-ribose 5-phosphate | intracellular | 2.2.1.1 | Bsph_1690 or MetaCyc_GJEL_1730_MONOMER | -
D-ribose-5-phosphate aldose-ketose-isomerase | D-ribulose 5-phosphate(2-) <-> D-ribose 5-phosphate | intracellular | 5.3.1.20, 5.3.1.6 | Bsph_1002 or MetaCyc_GJEL_1050_MONOMER | -
D-Ribulose-5-phosphate 3-epimerase | D-xylulose 5-phosphate(2-) <-> D-ribulose 5-phosphate(2-) | intracellular | 5.1.3.1 | Bsph_1495 or MetaCyc_GJEL_1538_MONOMER | -
D-Fructose 6-phosphate:D-glyceraldehyde-3-phosphate glycolaldehyde transferase | D-xylulose 5-phosphate(2-) + D-erythrose 4-phosphate(2-) <-> D-glyceraldehyde 3-phosphate + beta-D-fructofuranose 6-phosphate(2-) | intracellular | 2.2.1.1 | Bsph_1690 or MetaCyc_GJEL_1730_MONOMER | -
D-glyceraldehyde-3-phosphate:NADP+ oxidoreductase (phosphorylating) | H(+) + 3-phosphonato-D-glyceroyl phosphate(4-) + NADPH <-> NADP(+) + D-glyceraldehyde 3-phosphate + phosphate | intracellular | 1.2.1.13, 1.2.1.59 | Bsph_0464 or MetaCyc_GJEL_4081_MONOMER | -
D-Xylulose 5-phosphate D-glyceraldehyde-3-phosphate-lyase (adding phosphate; acetyl-phosphate-forming) | H2O + acetyl phosphate(2-) + D-glyceraldehyde 3-phosphate <-> D-xylulose 5-phosphate(2-) + phosphate | intracellular | 4.1.2.22, 4.1.2.9 | - | -
(S)-malate:NADP+ oxidoreductase | H(+) + oxaloacetate + NADPH <-> NADP(+) + (S)-malate | intracellular | 1.1.1.299, 1.1.1.82 | Bsph_2109 or Bsph_4120 | -
(S)-malate:NAD+ oxidoreductase | H(+) + NADH(2-) + oxaloacetate <-> NAD(+) + (S)-malate | intracellular | 1.1.1.299, 1.1.1.37, 1.1.1.38 | Bsph_2109 or Bsph_4120 or MetaCyc_GJEL_2138_MONOMER or MetaCyc_GJEL_4093_MONOMER | -
(S)-malate:NAD+ oxidoreductase (decarboxylating) | NAD(+) + (S)-malate <-> NADH(2-) + CO(2) + pyruvate | intracellular | 1.1.1.38, 1.1.1.39, 1.1.1.40, 4.1.1.3 | Bsph_2148 or MetaCyc_GJEL_2175_MONOMER | -
ATP:oxaloacetate carboxy-lyase (transphosphorylating;phosphoenolpyruvate-forming) | CO(2) + ADP + phosphoenolpyruvate <-> ATP + oxaloacetate | intracellular | 4.1.1.49 | Bsph_4252 or MetaCyc_GJEL_4221_MONOMER | -
L-Aspartate:2-oxoglutarate aminotransferase | oxaloacetate + L-glutamate <-> 2-oxoglutarate + L-aspartate(1-) | intracellular | 2.6.1.1 | Bsph_2073 or MetaCyc_GJEL_2103_MONOMER | -
L-Alanine:2-oxoglutarate aminotransferase | pyruvate + L-glutamate <-> 2-oxoglutarate + L-alanine zwitterion | intracellular | 2.6.1.2 | Bsph_4140 or Bsph_2073 | -
phosphate:oxaloacetate carboxy-lyase (adding phosphate;phosphoenolpyruvate-forming) | H(+) + oxaloacetate + phosphate <-> CO(2) + H2O + phosphoenolpyruvate | intracellular | 4.1.1.31 | Bsph_4252 | -
(S)-Malate:NADP+ oxidoreductase(oxaloacetate-decarboxylating) | CO(2) + pyruvate + NADPH <-> NADP(+) + (S)-malate | intracellular | 1.1.1.38, 1.1.1.39, 1.1.1.40, 4.1.1.3 | MetaCyc_GJEL_2175_MONOMER | -
D-Fructose-1,6-bisphosphate 1-phosphohydrolase | H2O + D-fructofuranose 1,6-bisphosphate(4-) <-> beta-D-fructofuranose 6-phosphate(2-) + phosphate | intracellular | 3.1.3.11 | Bsph_0985 or MetaCyc_GJEL_1033_MONOMER | -
Sedoheptulose 1,7-bisphosphate D-glyceraldehyde-3-phosphate-lyase | D-erythrose 4-phosphate(2-) + glycerone phosphate <-> sedoheptulose 1,7-bisphosphate(4-) | intracellular | 4.1.2.-, 4.1.2.13 | Bsph_0982 or Bsph_1256 | -
ATP:3-phospho-D-glycerate 1-phosphotransferase | 3-phosphonato-D-glyceroyl phosphate(4-) + ADP <-> 3-phospho-D-glycerate + ATP | intracellular | 2.7.2.3 | Bsph_0465 or MetaCyc_GJEL_495_MONOMER | -

Genes: Bsph_0982, Bsph_1256, MetaCyc_GJEL_1030_MONOMER, Bsph_0464, MetaCyc_GJEL_494_MONOMER, MetaCyc_GJEL_4080_MONOMER, Bsph_0466, MetaCyc_GJEL_496_MONOMER, Bsph_0985, MetaCyc_GJEL_1033_MONOMER, Bsph_0465, MetaCyc_GJEL_495_MONOMER, Bsph_4252, MetaCyc_GJEL_4221_MONOMER, Bsph_2109, Bsph_4120, MetaCyc_GJEL_2138_MONOMER, MetaCyc_GJEL_4093_MONOMER, Bsph_1690, MetaCyc_GJEL_1730_MONOMER, Bsph_1002, MetaCyc_GJEL_1050_MONOMER, Bsph_1495, MetaCyc_GJEL_1538_MONOMER, Bsph_2073, MetaCyc_GJEL_2103_MONOMER, Bsph_2148, MetaCyc_GJEL_2175_MONOMER, MetaCyc_GJEL_4081_MONOMER, Bsph_4140